Citrate cycle (TCA cycle) in Saccharomyces cerevisiae S288C
Subsystem of The Consensus Genome-Scale Metabolic Model of Yeast (hongzhonglu/digital_cell_course), a genome-scale metabolic model of Saccharomyces cerevisiae S288C. It holds 17 reactions and 22 genes.

- citrate ⇌ cis-aconitate + H2O in the cytoplasm. citrate to cis-aconitate(3-), cytoplasmic (EC 4.2.1.3), encoded by ACO1. PMID 15975908. KEGG R01325; MetaNetX MNXR95386.
- cis-aconitate + H2O ⇌ isocitrate in the cytoplasm. cis-aconitate(3-) to isocitrate (EC 4.2.1.3), encoded by ACO1. PMID 15975908. KEGG R01900; MetaNetX MNXR95387.
- isocitrate + NADP(+) ⇌ 2-oxoglutarate + carbon dioxide + NADPH in the cytoplasm. isocitrate dehydrogenase (NADP) (EC 1.1.1.42), encoded by IDP2. PMID 9175438. KEGG R00267; MetaNetX MNXR100781.
- fumarate + H2O ⇌ (S)-malate in the cytoplasm. fumarase, cytoplasmic (EC 4.2.1.2), encoded by FUM1. PMID 11585823, 20231875. KEGG R01082; MetaNetX MNXR99705.
- (S)-malate + NAD ⇌ H+ + NADH + oxaloacetate in the cytoplasm. malate dehydrogenase, cytoplasmic (EC 1.1.1.37), encoded by MDH2. PMID 11914276. KEGG R00342; MetaNetX MNXR101439.
- (S)-malate + NAD ⇌ H+ + NADH + oxaloacetate in the peroxisome. malate dehydrogenase, peroxisomal (EC 1.1.1.37), encoded by MDH3. PMID 9175438. KEGG R00342; MetaNetX MNXR101439.
- cis-aconitate + H2O ⇌ isocitrate in the mitochondrion. cis-aconitate(3-) to isocitrate (EC 4.2.1.3), encoded by ACO1. PMID 21623372. KEGG R01900; MetaNetX MNXR95387.
- isocitrate + NAD → 2-oxoglutarate + carbon dioxide + NADH in the mitochondrion. isocitrate dehydrogenase (NAD+) (EC 1.1.1.41), encoded by IDH1 and IDH2. PMID 1644826. KEGG R00709; MetaNetX MNXR100782.
- 2-oxoglutarate + H+ + lipoamide → carbon dioxide + S(8)-succinyldihydrolipoamide in the mitochondrion. oxoglutarate dehydrogenase (lipoamide) (EC 1.2.4.2, 1.8.1.4, 2.3.1.61), encoded by (KGD2 and LPD1 and KGD1 and KGD4) or (KGD2 and LPD1 and KGD1). PMID 10224250. KEGG R01700; MetaNetX MNXR95657.
- coenzyme A + S(8)-succinyldihydrolipoamide → dihydrolipoamide + succinyl-CoA in the mitochondrion. oxoglutarate dehydrogenase (dihydrolipoamide S-succinyltransferase) (EC 1.2.4.2, 1.8.1.4, 2.3.1.61), encoded by (KGD2 and LPD1 and KGD1 and KGD4) or (KGD2 and LPD1 and KGD1). PMID 2178788. KEGG R02570; MetaNetX MNXR95656.
- isocitrate + NADP(+) → 2-oxoglutarate + carbon dioxide + NADPH in the mitochondrion. isocitrate dehydrogenase (EC 1.1.1.42), encoded by IDP1. PMID 1989987, 8099357. KEGG R00267; MetaNetX MNXR100781.
- acetyl-CoA + H2O + oxaloacetate → citrate + coenzyme A + H+ in the mitochondrion. citrate synthase (EC 2.3.3.1), encoded by CIT1 or CIT3. PMID 9140965. KEGG R00351; MetaNetX MNXR96920.
- citrate ⇌ cis-aconitate + H2O in the mitochondrion. citrate to cis-aconitate(3-) (EC 4.2.1.3), encoded by ACO1. PMID 21623372. KEGG R01325; MetaNetX MNXR95386.
- fumarate + H2O ⇌ (S)-malate in the mitochondrion. fumarase (EC 4.2.1.2), encoded by FUM1. PMID 9627400. KEGG R01082; MetaNetX MNXR99705.
- (S)-malate + NAD ⇌ H+ + NADH + oxaloacetate in the mitochondrion. malate dehydrogenase (EC 1.1.1.37), encoded by MDH1. PMID 9175438. KEGG R00342; MetaNetX MNXR101439.
- FADH2 + fumarate ⇌ FAD + H+ + succinate in the mitochondrion. fumarate reductase (EC 1.3.1.6), encoded by FRD1. PMID 22672422, 8946166, 9587404. KEGG R00408; MetaNetX MNXR99636. model.S(606,350) curated (PR #222)
- succinate + ubiquinone-6 ⇌ fumarate + ubiquinol-6 in the mitochondrion. succinate dehydrogenase (ubiquinone-6) (EC 1.3.5.1), encoded by (SDH4 and SDH9 and SDH3 and SDH2) or (SDH4 and SDH3 and SDH1 and SDH2) or (SHH4 and SDH9 and SDH3 and SDH2). PMID 9929002. MetaNetX MNXR104627.

Genes: ACO1, CIT1, CIT3, FUM1, FRD1, IDH1, IDH2, IDP2, MDH1, MDH2, MDH3, KGD2, LPD1, KGD1, KGD4, SDH4, SDH9, SDH3, SDH2, SDH1, SHH4, IDP1